Path2Models BMID000000142737: beta-Alanine metabolism
Organism: Corynebacterium pseudotuberculosis 1/06-A
2 reactions and 2 genes.
The model assigns no subsystems; reactions are grouped by the KEGG pathway of their KEGG reaction, so a group may be only a fragment of its pathway. Arrows are two-way because the pipeline did not curate directions.

- H2O + acryloyl-CoA(4-) ⇌ 3-hydroxypropanoyl-CoA(4-) in the intracellular. 3-Hydroxypropionyl-CoA hydro-lyase (EC 4.2.1.116, 4.2.1.17), encoded by Cp106_0595. KEGG R03045.
- H(+) + diphosphate(3-) + AMP + (R)-pantothenate ⇌ beta-alanine zwitterion + ATP + (R)-pantoate in the intracellular. (R)-Pantoate:beta-alanine ligase (AMP-forming) (EC 6.3.2.1), encoded by Cp106_1743. KEGG R02473.

Genes: Cp106_0595, Cp106_1743